N10-formyl-tetrahydrofolate biosynthesis in an organism or community that the file does not name
Subsystem of MGYG000311580.gff (ParkinsonLab/ChickenGIT_modeling), a genome-scale metabolic model of an organism or community that the file does not name. It holds 6 reactions and 3 genes.

1. 5,10-methylenetetrahydrofolate:NADP+ oxidoreductase (rxn00907_c0), EC 1.5.1.5
   NADP + 5-10-Methylenetetrahydrofolate <=> NADPH + 5-10-Methenyltetrahydrofolate  (cytosol)
   Genes: MGYG000311580_22_7436_8272

2. 5,10-Methenyltetrahydrofolate 5-hydrolase(decyclizing) (rxn01211_c0), EC 3.5.4.9
   H2O + 5-10-Methenyltetrahydrofolate <=> H+ + 10-Formyltetrahydrofolate  (cytosol)
   Genes: MGYG000311580_22_7436_8272

3. 5,10-Methylenetetrahydrofolate:dUMP C-methyltransferase (rxn01520_c0), EC 2.1.1.45
   5-10-Methylenetetrahydrofolate + dUMP => dTMP + Dihydrofolate  (cytosol)
   Genes: MGYG000311580_2_40959_40171

4. TMDSf (rxn11007_c0), EC 2.1.1.45
   5-10-Methylenetetrahydrofolate + dUMP + FMNH2 <=> H+ + Tetrahydrofolate + dTMP + FMN  (cytosol)
   Genes: MGYG000311580_2_40959_40171

5. 5,10-Methylenetetrahydrofolate:glycine hydroxymethyltransferase (rxn00692_c0), EC 2.1.2.1
   H2O + Glycine + 5-10-Methylenetetrahydrofolate <=> L-Serine + Tetrahydrofolate  (cytosol)
   Genes: MGYG000311580_21_22959_24200

6. 5,10-methylenetetrahydromethanopterin:glycine hydroxymethyltransferase (rxn15964_c0), EC 2.1.2.1
   L-Serine + H4MPT => H2O + Glycine + 5,10-Methylenetetrahydromethanopterin  (cytosol)
   Genes: MGYG000311580_21_22959_24200 Closed in the default model.

Genes: MGYG000311580_21_22959_24200, MGYG000311580_22_7436_8272, MGYG000311580_2_40959_40171